One subsystem of Path2Models BMID000000141023, a genome-scale metabolic model of Vibrio vulnificus (strain MO6-24/O): 3 reactions and 5 genes.
The model assigns no subsystems; reactions are grouped by the KEGG pathway of their KEGG reaction, so a group may be only a fragment of its pathway. Arrows are two-way because the pipeline did not curate directions.

reaction | equation | compartment | EC | gene rule | PMID
L-tyrosine:2-oxoglutarate aminotransferase | 2-oxoglutarate + L-tyrosine zwitterion ⇌ 3-(4-hydroxyphenyl)pyruvate + L-glutamate | intracellular | 2.6.1.1, 2.6.1.5, 2.6.1.57, 2.6.1.9 | VVMO6_03813 or VVMO6_01862 or VVMO6_01122 or MetaCyc_GJJH_1196_MONOMER | -
L-Tyrosine:oxygen oxidoreductase (deaminating) | H(+) + H2O + dioxygen + L-tyrosine zwitterion ⇌ H(+) + NH4(+) + 3-(4-hydroxyphenyl)pyruvate + hydrogen peroxide | intracellular | 1.4.3.2 | VVMO6_01122 or VVMO6_01862 or VVMO6_03813 | -
4-(2-Aminoethyl)-1,2-benzenediol:oxygen oxidoreductase(deaminating)(flavin-containing) | H2O + dopamine + dioxygen ⇌ 3,4-dihydroxyphenylacetaldehyde + NH4(+) + hydrogen peroxide | intracellular | 1.4.3.21, 1.4.3.4, 1.4.3.6, 1.4.9.2 | MetaCyc_GJJH_1954_MONOMER | -

Subsystem: Isoquinoline alkaloid biosynthesis